iWV1314 (Fxe/biomodels): Reactions with no subsystem (part 2 of 5)
Organism: an organism or community that the file does not name
1047 reactions and 1201 genes.

188. Phosphoribosylaminoimidazolecarboxamide formyltransferase (r1035)
   5-formamido-1-(5-phospho-D-ribosyl)imidazole-4-carboxamide <-> IMP  (cytoplasm)
   Genes: AO090023000806

189. Adenylosuccinate synthetase (r1036)
   L-aspartate + GTP + IMP -> N6-(1,2-dicarboxyethyl)-AMP + GDP + phosphate  (cytoplasm)
   Genes: AO090005001150 or AO090023000395

190. Adenylosuccinate lyase (r1038)
   N6-(1,2-dicarboxyethyl)-AMP <-> AMP + fumarate  (cytoplasm)
   Genes: AO090026000450 or AO090103000467

191. Argininosuccinate lyase (r608)
   N-(L-arginino)succinate <-> L-arginine + fumarate  (cytoplasm)
   Genes: AO090020000418

192. Arginase (r609)
   L-arginine -> L-ornithine + urea  (cytoplasm)
   Genes: AO090011000557 or AO090003000697

193. Ornithine aminotransferase (r643)
   2-oxoglutarate + L-ornithine -> L-glutamate + L-glutamate 5-semialdehyde  (cytoplasm)
   Genes: AO090023000628 or AO090023000546

194. Folylpolyglutamate synthetase (r1664)
   ATP + L-glutamate + tetrahydrofolate <-> ADP + phosphate + tetrahydrofolyl-(Glu)n  (cytoplasm)
   Genes: AO090023000763 or AO090023000912 or AO090009000308

195. Histidinol-phosphate aminotransferase (r770)
   L-glutamate + 3-(imidazol-4-yl)-2-oxopropyl phosphate -> 2-oxoglutarate + L-histidinol phosphate  (cytoplasm)
   Genes: AO090012000450

196. Aromatic-amino-acid transaminase (r911)
   L-glutamate + keto-phenylpyruvate <-> 2-oxoglutarate + L-phenylalanine  (cytoplasm)
   Genes: AO090026000245 or AO090020000444 or AO090102000498

197. Aspartate transaminase (r914)
   3-(4-hydroxyphenyl)pyruvate + L-glutamate <-> 2-oxoglutarate + L-tyrosine  (cytoplasm)
   Genes: AO090120000135

198. Homocitrate synthase (r828)
   acetyl-CoA + 2-oxoglutarate + H2O -> CoA + homocitrate  (cytoplasm)
   Genes: AO090124000027 or AO090003001165

199. Methylcitrate dehydratase (r830)
   homocitrate <-> but-1-ene-1,2,4-tricarboxylate  (cytoplasm)
   Genes: AO090701000175 or AO090010000161

200. Saccharopine dehydrogenase (NAD+, L-lysine forming) (r839)
   NAD(+) + L-saccharopine <-> 2-oxoglutarate + L-lysine + NADH  (cytoplasm)
   Genes: AO090001000233 or AO090003000729 or AO090003000728

201. 2-aminoadipate transaminase (r837)
   2-oxoadipate + L-glutamate <-> 2-oxoglutarate + L-2-aminoadipate  (cytoplasm)
   Genes: AO090026000563 or AO090011000361

202. NADPH-dependent glutamate synthase (r684)
   2-oxoglutarate + L-glutamine + NADPH -> 2 L-glutamate + NADP(+)  (cytoplasm)
   Genes: AO090012000988

203. Methylaspartate mutase (r549)
   L-glutamate -> threo-3-methyl-L-aspartate  (cytoplasm)

204. Methylaspartate ammonia-lyase (r548)
   threo-3-methyl-L-aspartate -> mesaconate + NH3  (cytoplasm)
   Genes: AO090010000710

205. Mesaconate hydratase (r550)
   H2O + mesaconate -> citramalate  (cytoplasm)

206. Citramalate lyase (r551)
   citramalate -> acetate + pyruvate  (cytoplasm)

207. Pyruvate carboxylase (r158)
   ATP + HCO3 + pyruvate -> ADP + oxaloacetate + phosphate  (cytoplasm)
   Genes: AO090023000801

208. Phosphoenolpyruvate carboxykinase (ATP) (r33)
   ATP + oxaloacetate -> ADP + CO2 + phosphoenolpyruvate  (cytoplasm)
   Genes: AO090003000174

209. Pyruvate kinase (r31)
   ADP + phosphoenolpyruvate -> ATP + pyruvate  (cytoplasm)
   Genes: AO090005001556

210. L-threo-3-deoxy-hexulosonate aldolase (r391)
   L-threo-3-deoxy-hexulosonate <-> L-glyceraldehyde + pyruvate  (cytoplasm)

211. Glyceraldehyde reductase (r392)
   L-glyceraldehyde + NADPH -> glycerol + NADP(+)  (cytoplasm)

212. Alcohol oxidase (r1408)
   glycerol + oxygen -> D-glyceraldehyde + hydrogen peroxide  (cytoplasm)
   Genes: AO090001000230 or AO090001000447

213. Glycerol dehydrogenase (r1400)
   glycerol + NAD(+) -> glycerone + NADH  (cytoplasm)
   Genes: AO090005000207 or AO090010000381 or AO090038000442 or AO090011000614

214. Glycerol dehydrogenase (NADP) (r1406)
   glycerone + NADPH -> glycerol + NADP(+)  (cytoplasm)
   Genes: AO090003001045 or AO090009000563

215. D-Galacturonate reductase (r389)
   D-galacturonate + NADPH <-> L-galactonate + NADP(+)  (cytoplasm)

216. L-Galactonate dehydratase (r390)
   L-galactonate -> H2O + L-threo-3-deoxy-hexulosonate  (cytoplasm)

217. NADP-dependent malic enzyme (r161)
   (S)-malate + NADP(+) -> CO2 + NADPH + pyruvate  (cytoplasm)
   Genes: AO090038000621

218. Pyruvate decarboxylase (r124)
   pyruvate -> acetaldehyde + CO2  (cytoplasm)
   Genes: AO090011000272 or AO090003000661 or AO090012000752 or AO090010000261 or AO090124000047

219. Dihydrodipicolinate synthase (r842)
   L-aspartate 4-semialdehyde + pyruvate -> (S)-2,3-dihydrodipicolinate + 2 H2O  (cytoplasm)
   Genes: AO090003001442

220. Alanine aminotransferase (r558)
   L-glutamate + pyruvate <-> 2-oxoglutarate + L-alanine  (cytoplasm)
   Genes: AO090003000164

221. NAD-dependent glutamate dehydrogenase (r685)
   L-glutamate + NAD(+) <-> 2-oxoglutarate + NADH + NH3  (cytoplasm)
   Genes: AO090001000717

222. Glutamate dehydrogenase (r687)
   L-glutamate + H2O + NADP(+) <-> 2-oxoglutarate + NADPH + NH3  (cytoplasm)
   Genes: AO090023000579 or AO090023000923

223. Alpha-ketoglutarate-dependent taurine dioxygenase (r989)
   2-oxoglutarate + oxygen + taurine -> aminoacetaldehyde + CO2 + H2S + succinate  (cytoplasm)
   Genes: AO090005001496 or AO090003000525 or AO090009000076 or AO090023000531

224. Cysteine synthase (r659)
   O-acetyl-L-serine + H2S -> acetate + L-cysteine  (cytoplasm)
   Genes: AO090011000336

225. Phosphopantothenate-cysteine ligase (r1697)
   (R)-4'-phosphopantothenate + CTP + L-cysteine -> N-((R)-4'-phosphopantothenoyl)-L-cysteine + CMP + diphosphate  (cytoplasm)
   Genes: AO090020000202

226. Phosphopantothenate-cysteine ligase (r1698)
   N-((R)-4'-phosphopantothenoyl)-L-cysteine -> pantetheine 4'-phosphate + CO2  (cytoplasm)
   Genes: AO090020000202

227. Pantetheine-phosphate adenylyltransferase (r1699)
   pantetheine 4'-phosphate + ATP -> dephospho-CoA + diphosphate  (cytoplasm)

228. Dephospho-CoA kinase (r1700)
   ATP + dephospho-CoA -> ADP + CoA  (cytoplasm)
   Genes: AO090003001319

229. N-(5-Amino-5-carboxypentanoyl)-L-cysteinyl-D-valine synthase (r1805)
   L-2-aminoadipate + 3 ATP + L-cysteine + L-valine -> 3 AMP + N-[L-5-amino-5-carboxypentanoyl]-L-cysteinyl-D-valine + 3 diphosphate  (cytoplasm)
   Genes: AO090038000543

230. Isopenicillin-N synthase (r1806)
   N-[L-5-amino-5-carboxypentanoyl]-L-cysteinyl-D-valine + oxygen -> 2 H2O + isopenicillin N  (cytoplasm)
   Genes: AO090038000544

231. Isopenicillin-N N-acyltransferase (r1807)
   isopenicillin N + phenylacetyl-CoA -> L-2-aminoadipate + CoA + penicillins  (cytoplasm)
   Genes: AO090038000545

232. Alpha-aminoadipate reductase (r834)
   L-2-aminoadipate + ATP + NADPH -> L-2-aminoadipate 6-semialdehyde + AMP + NADP(+) + diphosphate  (cytoplasm)
   Genes: AO090003001097

233. Saccharopine dehydrogenase (NADP, L-glutamate-forming) (r835)
   L-2-aminoadipate 6-semialdehyde + L-glutamate + NADPH <-> NADP(+) + L-saccharopine  (cytoplasm)
   Genes: AO090003001086

234. Glucose-6-phosphate 1-dehydrogenase (r49)
   alpha-D-glucose 6-phosphate + NADP(+) -> 6-O-phosphono-D-glucono-1,5-lactone + NADPH  (cytoplasm)
   Genes: AO090005001427

235. 6-phosphogluconolactonase (r50)
   6-O-phosphono-D-glucono-1,5-lactone + H2O -> 6-phospho-D-gluconate  (cytoplasm)
   Genes: AO090005000789

236. Acetyl coenzyme A-acyl-carrier-protein transacylase (r1234)
   trans-hexadec-2-enoyl-[acp] + NADPH <-> palmitoyl-[acp] + NADP(+)  (cytoplasm)
   Genes: AO090011000040 or AO090124000084

237. Stearoyl-CoA 9-desaturase (r1251)
   palmitoyl-[acp] + NADH + oxygen -> hexadecenoyl-[acp] + 2 H2O + NAD(+)  (cytoplasm)
   Genes: AO090005000456 or AO090103000283 or AO090026000799 or AO090102000339

238. Oleate delta-12 desaturase (r1255)
   hexadecenoyl-[acp] + NADH + oxygen -> hexadecadienoyl-[acp] + 2 H2O + NAD(+)  (cytoplasm)
   Genes: AO090001000224 or AO090010000714

239. Acetyl coenzyme A-acyl-carrier-protein transacylase (r1273)
   hexadecadienoyl-[acp] + H2O -> acyl-carrier protein + hexadecadienoate  (cytoplasm)
   Genes: AO090011000040 or AO090124000084

240. Long-chain-fatty-acid-CoA ligase (r1323)
   ATP + hexadecadienoate + CoA -> AMP + hexadecadienoyl-CoA + H2O + diphosphate  (cytoplasm)
   Genes: AO090038000487 or AO090011000642 or AO090023000529 or AO090102000633 or AO090102000634

241. D-Arabinose 1-dehydrogenase (NAD(P)) (r230)
   D-arabinose + NAD(+) -> D-arabinono-1,4-lactone + NADH  (cytoplasm)
   Genes: AO090011000614

242. Histidinol dehydrogenase (r773)
   L-histidinol + 2 NAD(+) -> L-histidine + 2 NADH  (cytoplasm)
   Genes: AO090005000146

243. Histidine ammonia-lyase (r775)
   L-histidine -> NH3 + urocanate  (cytoplasm)

244. Urocanate hydratase (r776)
   H2O + urocanate -> (S)-3-(5-oxo-4,5-dihydro-3H-imidazol-4-yl)propanoate  (cytoplasm)

245. Imidazolonepropionase (r777)
   H2O + (S)-3-(5-oxo-4,5-dihydro-3H-imidazol-4-yl)propanoate -> N-formimidoyl-L-glutamate  (cytoplasm)
   Genes: AO090001000184 or AO090003000932

246. Formimidoylglutamase (r779)
   N-formimidoyl-L-glutamate + H2O -> formamide + L-glutamate  (cytoplasm)

247. Formamidase (r947)
   formamide + H2O -> formate + NH3  (cytoplasm)
   Genes: AO090011000472

248. Glutamate 5-kinase (r613)
   ATP + L-glutamate -> ADP + D-alpha-glutamyl phosphate  (cytoplasm)
   Genes: AO090011000935

249. Gamma-glutamyl phosphate reductase (r614)
   D-alpha-glutamyl phosphate + NADPH -> L-glutamate 5-semialdehyde + NADP(+) + phosphate  (cytoplasm)
   Genes: AO090011000955

250. Spontaneous conversion (r616)
   L-glutamate 5-semialdehyde <-> H2O + (S)-1-pyrroline-5-carboxylate  (cytoplasm)

251. Pyrroline-5-carboxylate reductase (r627)
   NADPH + (S)-1-pyrroline-5-carboxylate -> NADP(+) + L-proline  (cytoplasm)
   Genes: AO090120000046 or AO090005000035 or AO090012000119 or AO090206000124

252. 3-oxoacyl-[acyl-carrier-protein] reductase (r1231)
   3-oxopalmitoyl-[acp] + NADPH <-> 3-hydroxypalmitoyl-[acp] + NADP(+)  (cytoplasm)
   Genes: AO090023000924 and AO090023000082 and AO090003000520 and AO090005000145 and AO090010000429 and AO090011000370

253. Acetyl coenzyme A-acyl-carrier-protein transacylase (r1232)
   3-hydroxypalmitoyl-[acp] <-> trans-hexadec-2-enoyl-[acp] + H2O  (cytoplasm)
   Genes: AO090011000040 or AO090124000084

254. Prephenate dehydrogenase (r909)
   NADP(+) + prephenate -> 3-(4-hydroxyphenyl)pyruvate + CO2 + NADPH  (cytoplasm)
   Genes: AO090011000595

255. 4-hydroxyphenylpyruvate dioxygenase (r916)
   3-(4-hydroxyphenyl)pyruvate + oxygen -> CO2 + homogentisate  (cytoplasm)
   Genes: AO090001000548 or AO090003000208 or AO090103000429 or AO090103000492 or AO090038000266

256. Homogentisate 1,2-dioxygenase (r921)
   homogentisate + oxygen -> 4-maleylacetoacetate  (cytoplasm)
   Genes: AO090012000156 or AO090003000210

257. Maleylacetoacetate isomerase (r923)
   4-maleylacetoacetate -> 4-fumarylacetoacetate  (cytoplasm)
   Genes: AO090003000212

258. Fumarylacetoacetate hydrolase (r924)
   4-fumarylacetoacetate -> acetoacetate + fumarate  (cytoplasm)
   Genes: AO090003000211

259. Acetoacetyl-CoA synthase (r189)
   acetoacetate + ATP + CoA -> acetoacetyl-CoA + AMP + diphosphate  (cytoplasm)
   Genes: AO090005000672 or AO090001000376

260. Adenylosuccinate lyase (r1027)
   (2S)-2-[5-amino-1-(5-phospho-beta-D-ribosyl)imidazole-4-carboxamido]succinic acid <-> 5-amino-1-(5-phospho-D-ribosyl)imidazole-4-carboxamide + fumarate  (cytoplasm)
   Genes: AO090026000450 or AO090103000467

261. Phosphoribosylaminoimidazolecarboxamide formyltransferase (r1034)
   5-amino-1-(5-phospho-D-ribosyl)imidazole-4-carboxamide + 10-formyltetrahydrofolate <-> 5-formamido-1-(5-phospho-D-ribosyl)imidazole-4-carboxamide + tetrahydrofolate  (cytoplasm)
   Genes: AO090023000806

262. Aminomethyltransferase (r730)
   glycine + NAD(+) + tetrahydrofolate -> CO2 + 5,10-methylenetetrahydrofolate + NADH + NH3  (cytoplasm)
   Genes: AO090038000338

263. 3-methyl-2-oxobutanoate hydroxymethyltransferase (r1688)
   5,10-methylenetetrahydrofolate + (R)-3-methyl-2-oxobutanoate -> 2-dehydropantoate + tetrahydrofolate  (cytoplasm)
   Genes: AO090005000300

264. 2-dehydropantoate 2-reductase (r1690)
   2-dehydropantoate + NADPH -> NADP(+) + (R)-pantoate  (cytoplasm)
   Genes: AO090012000235 or AO090020000112 or AO090009000600

265. Aldehyde reductase (r253)
   D-galactose + NADPH <-> galactitol + NADP(+)  (cytoplasm)
   Genes: AO090023000264 or AO090012000869 or AO090020000624 or AO090023000394

266. Squalene monooxygenase (r1429)
   NADP(+) + oxygen + squalene -> NADPH + (S)-2,3-epoxysqualene  (cytoplasm)
   Genes: AO090701000685

267. Oxidosqualene lanosterol cyclase (r1430)
   (S)-2,3-epoxysqualene -> lanosterol  (cytoplasm)
   Genes: AO090102000611 or AO090166000068 or AO090020000194

268. Succinate-semialdehyde dehydrogenase (r680)
   NADP(+) + succinate semialdehyde -> NADPH + succinate  (cytoplasm)
   Genes: AO090023000754 or AO090020000216 or AO090009000135 or AO090005001383

269. L-xylulose reductase (r208)
   L-xylulose + NADPH <-> NADP(+) + xylitol  (cytoplasm)
   Genes: AO090012000287 or AO090103000206 or AO090020000558

270. Xylose reductase (r214)
   NADPH + D-xylose <-> NADP(+) + xylitol  (cytoplasm)
   Genes: AO090023000264 or AO090003000859

271. Xylitol dehydrogenase (r211)
   NADH + D-xylulose <-> NAD(+) + xylitol  (cytoplasm)
   Genes: AO090020000635 or AO090103000393 or AO090020000676

272. UDP-glucose dehydrogenase (r171)
   H2O + 2 NAD(+) + UDP-glucose -> 2 NADH + UDP-D-glucuronate  (cytoplasm)
   Genes: AO090005000972

273. UDP-glucuronosyltransferase (r172)
   H2O + UDP-D-glucuronate -> beta-D-glucosiduronic acids + UDP  (cytoplasm)
   Genes: AO090020000680

274. Beta-glucuronidase (r173)
   beta-D-glucosiduronic acids + H2O -> D-glucuronate  (cytoplasm)
   Genes: AO090026000127 or AO090038000009

275. Glucuronate isomerase (r175)
   D-glucuronate <-> D-fructuronate  (cytoplasm)

276. D-mannonate oxidoreductase (r176)
   D-fructuronate + NADH <-> D-mannonate + NAD(+)  (cytoplasm)
   Genes: AO090011000230

277. Mannonate dehydratase (r177)
   D-mannonate <-> 2-deoxy-D-gluconic acid + H2O  (cytoplasm)

278. 2-deoxy-D-gluconate 3-dehydrogenase (r178)
   2-deoxy-D-gluconic acid + NAD(+) <-> 3-dehydro-2-deoxy-D-gluconate + NADH  (cytoplasm)
   Genes: AO090011000374 or AO090003000277

279. NADP-dependent malic enzyme (r162)
   (S)-malate + NAD(+) -> CO2 + NADH + pyruvate  (cytoplasm)
   Genes: AO090038000621

280. Aryl-alcohol dehydrogenase (r944)
   NADH + phenylacetaldehyde <-> NAD(+) + 2-phenylethanol  (cytoplasm)
   Genes: AO090026000525

281. Sterigmatocystin biosynthesis P450 monooxygenase (r1828)
   NAD(+) + versicolorin B -> NADH + versicolorin A  (cytoplasm)
   Genes: AO090026000029

282. 1,3,6,8-tetrahydroxynaphthalene reductase (r1829)
   NADPH + versicolorin A -> 6-demethylsterigmatocystin + H2O + NADP(+)  (cytoplasm)
   Genes: AO090026000022 or AO090026000019

283. Demethylsterigmatocystin 6-O-methyltransferase (r1833)
   6-demethylsterigmatocystin + S-adenosyl-L-methionine -> S-adenosyl-L-homocysteine + sterigmatocystin  (cytoplasm)
   Genes: AO090001000024

284. Demethylsterigmatocystin 6-O-methyltransferase (r1835)
   S-adenosyl-L-methionine + sterigmatocystin -> 7-O-methylsterigmatocystin + S-adenosyl-L-homocysteine  (cytoplasm)
   Genes: AO090026000025 or AO090026000026

285. O-Methylsterigmatocystin oxidoreductase (r1839)
   NADPH + oxygen + 7-O-methylsterigmatocystin -> aflatoxin B1 + H2O + NADP(+)  (cytoplasm)
   Genes: AO090026000027 or AO090026000015 or AO090026000023 or AO090026000014 or AO090005000070

286. O-Methylsterigmatocystin oxidoreductase (r1844)
   NADPH + oxygen + 7-O-methylsterigmatocystin -> aflatoxin G1 + H2O + NADP(+)  (cytoplasm)
   Genes: AO090026000027 or AO090026000015 or AO090026000023 or AO090026000014 or AO090005000070

287. Galactose 1-dehydrogenase (r281)
   D-galactose + NAD(+) -> D-galactono-1,4-lactone + NADH  (cytoplasm)
   Genes: AO090020000363 or AO090102000225

288. 1,4-lactonase (r252)
   D-galactono-1,4-lactone + H2O <-> D-galactonate  (cytoplasm)

289. Galatonate dehydratase (r283)
   D-galactonate <-> 2-dehydro-3-deoxy-D-galactonate + H2O  (cytoplasm)
   Genes: AO090003000276 or AO090001000258

290. D-mannonate oxidoreductase (r296)
   D-mannitol + NAD(+) <-> D-fructose + NADH  (cytoplasm)
   Genes: AO090011000230

291. Hexokinase (r290)
   ATP + D-fructose -> ADP + beta-D-fructofuranose 6-phosphate  (cytoplasm)
   Genes: AO090005000003 or AO090001000710 or AO090003001508 or AO090005000083 or AO090012000259

292. Glucosamine-fructose-6-phosphate aminotransferase (r701)
   beta-D-fructofuranose 6-phosphate + L-glutamine -> D-glucosamine 6-phosphate + L-glutamate  (cytoplasm)
   Genes: AO090003001475 or AO090003000003

293. Glucosamine-phosphate N-acetyltransferase (r689)
   acetyl-CoA + D-glucosamine 6-phosphate <-> CoA + N-acetyl-D-glucosamine 6-phosphate  (cytoplasm)
   Genes: AO090120000132 or AO090023000785

294. N-acetylglucosamine-phosphate mutase (r691)
   N-acetyl-D-glucosamine 6-phosphate <-> N-acetyl-D-glucosamine 1-phosphate  (cytoplasm)
   Genes: AO090001000429

295. UDP-N-acetylglucosamine pyrophosphorylase (r333)
   N-acetyl-D-glucosamine 1-phosphate + UTP <-> diphosphate + UDP-N-acetyl-D-glucosamine  (cytoplasm)
   Genes: AO090038000595

296. UDP-glucose 4-epimerase (r334)
   UDP-N-acetyl-D-glucosamine <-> UDP-N-acetyl-D-galactosamine  (cytoplasm)
   Genes: AO090005001490 or AO090010000463

297. Chitin synthase (r427)
   UDP-N-acetyl-D-glucosamine -> chitin + UDP  (cytoplasm)
   Genes: AO090011000449 or AO090012000084 or AO090005001370 or AO090005001371 or AO090026000323 or AO090113000128 or ZY029184 or AO090206000079 or AO090026000321 or AO090005000579 or AO090701000589 or AO090026000212

298. Chitinase (r407)
   chitin + H2O -> N-acetyl-D-glucosamine  (cytoplasm)
   Genes: AO090102000563 or AO090005000815 or AO090102000586 or AO090102000591 or AO090103000218 or AO090023000367 or AO090020000207 or AO090020000231 or AO090003000464

299. N-acetylglucosamine kinase (r419)
   ATP + N-acetyl-D-glucosamine -> ADP + N-acetyl-D-glucosamine 6-phosphate  (cytoplasm)
   Genes: AO090102000400

300. N-acetylglucosamine-6-phosphate deacetylase (r420)
   H2O + N-acetyl-D-glucosamine 6-phosphate -> acetate + D-glucosamine 6-phosphate  (cytoplasm)
   Genes: AO090103000023

301. Glucosamine-6-phosphate deaminase (r421)
   D-glucosamine 6-phosphate + H2O -> beta-D-fructofuranose 6-phosphate + NH3  (cytoplasm)
   Genes: AO090103000020

302. 6-phosphofructo-2-kinase (r297)
   ATP + beta-D-fructofuranose 6-phosphate -> ADP + D-fructose 2,6-bisphosphate  (cytoplasm)
   Genes: AO090012000976 or AO090701000027

303. Fructose-2,6-bisphosphatase (r299)
   D-fructose 2,6-bisphosphate + H2O -> beta-D-fructofuranose 6-phosphate + phosphate  (cytoplasm)
   Genes: AO090005000444

304. Mannitol-1-phosphate dehydrogenase (r295)
   D-mannitol 1-phosphate + NAD(+) <-> beta-D-fructofuranose 6-phosphate + NADH  (cytoplasm)
   Genes: AO090011000576

305. Phosphofructokinase (r17)
   ATP + beta-D-fructofuranose 6-phosphate -> ADP + beta-D-fructofuranose 1,6-bisphosphate  (cytoplasm)
   Genes: AO090003001390

306. Fructose-1,6-bisphosphatase (r32)
   beta-D-fructofuranose 1,6-bisphosphate + H2O -> beta-D-fructofuranose 6-phosphate + phosphate  (cytoplasm)
   Genes: AO090003001089

307. Glucose-6-phosphate isomerase (r14)
   alpha-D-glucose 6-phosphate <-> beta-D-fructofuranose 6-phosphate  (cytoplasm)
   Genes: AO090011000659

308. Glucose-6-phosphate isomerase (r15)
   beta-D-glucose 6-phosphate <-> beta-D-fructofuranose 6-phosphate  (cytoplasm)
   Genes: AO090011000659

309. Mannose-6-phosphate isomerase (r286)
   D-mannose 6-phosphate <-> beta-D-fructofuranose 6-phosphate  (cytoplasm)
   Genes: AO090023000719 or AO090011000454 or AO090012000554

310. Chitinase (r395)
   2 chitin + H2O -> chitobiose  (cytoplasm)
   Genes: AO090102000563 or AO090005000815 or AO090102000586 or AO090102000591 or AO090103000218 or AO090023000367 or AO090020000207 or AO090020000231 or AO090003000464

311. Beta-N-acetylglucosaminidase (r393)
   chitobiose + H2O -> 2 N-acetyl-D-glucosamine  (cytoplasm)
   Genes: AO090103000019

312. Chitin deacetylase (r441)
   chitin + H2O -> acetate + chitosan  (cytoplasm)
   Genes: AO090023000238 or AO090003001241

313. Chitosanase (r443)
   chitosan -> D-glucosamine  (cytoplasm)
   Genes: AO090011000027 or AO090020000697

314. Hexokinase (r422)
   ATP + D-glucosamine -> ADP + D-glucosamine 6-phosphate  (cytoplasm)
   Genes: AO090005000003 or AO090001000710 or AO090003001508 or AO090005000083 or AO090012000259

315. Protein+Amylase production (r1900)
   0.123 L-alanine + 0.051 L-arginine + 0.065 L-asparagine + 0.076 L-aspartate + 5.412 ATP + 0.018 L-cysteine + 0.094 L-glutamine + 0.089 L-glutamate + 0.124 glycine + 0.025 L-histidine + 0.066 L-isoleucine + 0.094 L-leucine + 0.072 L-lysine + 0.021 L-methionine + 0.041 L-phenylalanine + 0.062 L-proline + 0.092 L-serine + 0.077 L-threonine + 0.025 L-tryptophan + 0.054 L-tyrosine + 0.087 L-valine -> 5.412 ADP + 5.412 phosphate + protein for biomass and amylase  (cytoplasm)

316. Glutamate decarboxylase (r672)
   L-glutamate -> CO2 + gamma-aminobutyrate  (cytoplasm)
   Genes: AO090005000539 or AO090003000666 or AO090103000342 or AO090005000704

317. Glutamine synthetase (r693)
   ATP + L-glutamate + NH3 -> ADP + L-glutamine + phosphate  (cytoplasm)
   Genes: AO090009000558 or AO090009000269 or AO090011000308 or AO090026000090

318. Glutaminyl-tRNA synthetase (r705)
   ATP + L-glutamine + transfer RNA -> AMP + L-glutaminyl-tRNA(Gln) + diphosphate  (cytoplasm)
   Genes: AO090701000597

319. Para-aminobenzoate synthase (r1680)
   chorismate + L-glutamine -> 4-amino-4-deoxychorismate + L-glutamate  (cytoplasm)
   Genes: AO090701000057

320. Aminodeoxychorismate lyase (r1681)
   4-amino-4-deoxychorismate -> 4-aminobenzoate + pyruvate  (cytoplasm)

321. Dihydroneopterin aldolase (r1676)
   2-amino-6-(hydroxymethyl)-7,8-dihydropteridin-4-ol + 4-aminobenzoate -> dihydropteroate  (cytoplasm)
   Genes: AO090011000651

322. Dihydroneopterin aldolase (r1675)
   (2-amino-4-hydroxy-7,8-dihydropteridin-6-yl)methyl trihydrogen diphosphate + 4-aminobenzoate -> dihydropteroate + diphosphate  (cytoplasm)
   Genes: AO090011000651

323. Gamma-Glutamylcysteine synthetase (r993)
   ATP + L-cysteine + L-glutamate -> ADP + gamma-L-glutamyl-L-cysteine + phosphate  (cytoplasm)
   Genes: AO090012000764

324. Glutathione synthetase (r994)
   ATP + gamma-L-glutamyl-L-cysteine + glycine -> ADP + phosphate + glutathione  (cytoplasm)
   Genes: AO090138000051 or AO090701000193

325. S-(hydroxymethyl)glutathione synthase (r130)
   formaldehyde + glutathione <-> S-(hydroxymethyl)glutathione  (cytoplasm)

326. S-(hydroxymethyl)glutathione dehydrogenase (r129)
   S-(hydroxymethyl)glutathione + NAD(+) -> S-formylglutathione + NADH  (cytoplasm)
   Genes: AO090701000373

327. Glutathione S-transferase (r1008)
   glutathione + RX -> HX + oxidized glutathione  (cytoplasm)
   Genes: AO090102000478 or AO090103000485 or AO090003001039 or AO090103000134 or AO090003000631 or ZY087096 or AO090102000005 or AO090023000353 or AO090012000378 or AO090012000112 or AO090005000973 or AO090103000149

328. Glutathione reductase (r1007)
   NADPH + oxidized glutathione -> NADP(+) + 2 glutathione  (cytoplasm)
   Genes: AO090005001092

329. Glutathione peroxidase (r1006)
   hydrogen peroxide + 2 glutathione -> 2 H2O + oxidized glutathione  (cytoplasm)
   Genes: AO090005000739

330. Gamma-glutamyltranspeptidase (r996)
   L-alanine + glutathione -> L-gamma-glutamyl-L-alanine + L-cysteinylglycine  (cytoplasm)
   Genes: AO090009000211 or AO090023000537 or AO090113000029 or AO090005000169

331. Gamma-glutamylcyclotransferase (r1000)
   L-gamma-glutamyl-L-alanine -> 5-oxo-L-proline + L-alanine  (cytoplasm)

332. 5-oxo-L-prolinase (r1002)
   5-oxo-L-proline + ATP + 2 H2O -> ADP + L-glutamate + phosphate  (cytoplasm)
   Genes: AO090005000015 or AO090103000420 or AO090005000956 or AO090103000443

333. Amylase formation (r1899)
   0.078 L-alanine + 0.021 L-arginine + 0.054 L-asparagine + 0.086 L-aspartate + 4 ATP + 0.019 L-cysteine + 0.04 L-glutamine + 0.025 L-glutamate + 0.086 glycine + 0.015 L-histidine + 0.059 L-isoleucine + 0.071 L-leucine + 0.042 L-lysine + 0.019 L-methionine + 0.029 L-phenylalanine + 0.042 L-proline + 0.075 L-serine + 0.082 L-threonine + 0.021 L-tryptophan + 0.073 L-tyrosine + 0.065 L-valine -> 4 ADP + alpha-amylase + 4 phosphate  (cytoplasm)

334. Protein formation (r1891)
   0.095 L-alanine + 0.044 L-arginine + 0.046 L-asparagine + 0.046 L-aspartate + 0.011 L-cysteine + 0.08 L-glutamine + 0.08 L-glutamate + 0.094 glycine + 0.02 L-histidine + 0.045 L-isoleucine + 0.069 L-leucine + 0.057 L-lysine + 0.014 L-methionine + 0.031 L-phenylalanine + 0.047 L-proline + 0.066 L-serine + 0.048 L-threonine + 0.018 L-tryptophan + 0.028 L-tyrosine + 0.064 L-valine -> protein  (cytoplasm)

335. Alanine racemase (r591)
   D-alanine <-> L-alanine  (cytoplasm)
   Genes: ZY110993

336. Alanyl-tRNA synthetase (r584)
   L-alanine + ATP + transfer RNA -> AMP + L-alanyl-tRNA(Ala) + diphosphate  (cytoplasm)
   Genes: AO090103000001

337. 8-amino-7-oxononanoate synthase (r1790)
   L-alanine + pimeloyl-CoA -> 8-amino-7-oxononanoate + CO2 + CoA  (cytoplasm)
   Genes: AO090038000549 or AO090009000589

338. Adenosylmethionine-8-amino-7-oxononanoate transaminase (r1793)
   8-amino-7-oxononanoate + S-adenosyl-L-methionine -> 7,8-diaminononanoate + S-adenosyl-4-methylthio-2-oxobutanoate  (cytoplasm)
   Genes: AO090010000518

339. Dethiobiotin synthase (r1794)
   ATP + CO2 + 7,8-diaminononanoate -> ADP + dethiobiotin + phosphate  (cytoplasm)
   Genes: AO090009000590

340. Biotin synthase (r1795)
   dethiobiotin + sulfur + 2 S-adenosyl-L-methionine -> biotin + 2 deoxyadenosine + 2 L-methionine  (cytoplasm)
   Genes: AO090005001069

341. Biotin holocarboxylase synthetase/biotin-protein ligase (r1796)
   ATP + biotin -> biotinyl-5'-AMP + diphosphate  (cytoplasm)
   Genes: AO090011000708

342. Biotin holocarboxylase synthetase/biotin-protein ligase (r1797)
   apo-[carboxylase] + biotinyl-5'-AMP -> AMP + holo-[carboxylase]  (cytoplasm)
   Genes: AO090011000708

343. S-methyl-5-thioadenosine phosphorylase (r1119)
   deoxyadenosine + phosphate <-> adenine + 2-deoxyribose 1-phosphate  (cytoplasm)
   Genes: AO090001000546

344. Adenosine deaminase (r1148)
   adenine -> hypoxanthine + NH3  (cytoplasm)
   Genes: AO090011000781

345. Xanthine-guanine phosphoribosyltransferase (r1151)
   hypoxanthine + 5-phospho-alpha-D-ribose 1-diphosphate -> IMP + diphosphate  (cytoplasm)
   Genes: AO090206000037

346. 5-nucleotidase (r1162)
   IMP -> inosine + phosphate  (cytoplasm)
   Genes: AO090103000444

347. S-methyl-5-thioadenosine phosphorylase (r1121)
   hypoxanthine + D-ribose 1-phosphate <-> inosine + phosphate  (cytoplasm)
   Genes: AO090001000546

348. S-methyl-5-thioadenosine phosphorylase (r1118)
   deoxyinosine + phosphate <-> 2-deoxyribose 1-phosphate + hypoxanthine  (cytoplasm)
   Genes: AO090001000546

349. Phosphopentomutase (r63)
   2-deoxyribose 1-phosphate -> 2-deoxy-D-ribose 5-phosphate  (cytoplasm)

350. Thymidine phosphorylase (r1091)
   deoxyuridine + phosphate <-> 2-deoxyribose 1-phosphate + uracil  (cytoplasm)

351. S-methyl-5-thioadenosine phosphorylase (r1120)
   deoxyguanosine + phosphate <-> 2-deoxyribose 1-phosphate + guanine  (cytoplasm)
   Genes: AO090001000546

352. Thymidine phosphorylase (r1092)
   thymidine + phosphate <-> 2-deoxyribose 1-phosphate + thymine  (cytoplasm)

353. Guanine deaminase (r1066)
   guanine + H2O -> NH3 + xanthine  (cytoplasm)
   Genes: AO090011000350 or AO090023000256

354. Xanthine-guanine phosphoribosyltransferase (r1125)
   5-phospho-alpha-D-ribose 1-diphosphate + xanthine -> diphosphate + xanthosine 5'-phosphate  (cytoplasm)
   Genes: AO090206000037

355. 5-nucleotidase (r1163)
   xanthosine 5'-phosphate -> phosphate + xanthosine  (cytoplasm)
   Genes: AO090103000444

356. S-methyl-5-thioadenosine phosphorylase (r1123)
   D-ribose 1-phosphate + xanthine <-> phosphate + xanthosine  (cytoplasm)
   Genes: AO090001000546

357. Xanthine-guanine phosphoribosyltransferase (r1152)
   guanine + 5-phospho-alpha-D-ribose 1-diphosphate -> GMP + diphosphate  (cytoplasm)
   Genes: AO090206000037

358. Guanylate kinase (r1044)
   dATP + GMP <-> dADP + GDP  (cytoplasm)
   Genes: AO090005001643

359. Adenylate kinase (r1144)
   ATP + dAMP <-> ADP + dADP  (cytoplasm)
   Genes: AO090012001004 or AO090005000758

360. Nucleoside diphosphate kinase (r1141)
   ATP + dADP <-> ADP + dATP  (cytoplasm)
   Genes: AO090102000558

361. DNA formation (r1893)
   0.242 dATP + 0.258 dCTP + 0.258 dGTP + 0.242 dTTP -> deoxyribonucleic acids  (cytoplasm)

362. Guanylate kinase (r1042)
   ATP + GMP <-> ADP + GDP  (cytoplasm)
   Genes: AO090005001643

363. 5-nucleotidase (r1161)
   GMP -> guanosine + phosphate  (cytoplasm)
   Genes: AO090103000444

364. Adenosine kinase (r1150)
   ATP + guanosine -> ADP + GMP  (cytoplasm)
   Genes: AO090009000617

365. Purine nucleosidase (r1126)
   guanosine -> guanine + D-ribose  (cytoplasm)
   Genes: AO090038000241

366. S-methyl-5-thioadenosine phosphorylase (r1124)
   guanosine + phosphate <-> guanine + D-ribose 1-phosphate  (cytoplasm)
   Genes: AO090001000546

367. Phosphoglucomutase (r69)
   D-ribose 5-phosphate <-> D-ribose 1-phosphate  (cytoplasm)
   Genes: AO090011000487 or AO090003000746 or AO090001000101

368. S-methyl-5-thioadenosine phosphorylase (r1122)
   adenine + D-ribose 1-phosphate <-> adenosine + phosphate  (cytoplasm)
   Genes: AO090001000546

369. Adenosine kinase (r1128)
   adenosine + ATP -> ADP + AMP  (cytoplasm)
   Genes: AO090009000617

370. Purine nucleosidase (r1127)
   adenosine -> adenine + D-ribose  (cytoplasm)
   Genes: AO090038000241

371. Adenine phosphoribosyltransferase (r1114)
   adenine + 5-phospho-alpha-D-ribose 1-diphosphate -> AMP + diphosphate  (cytoplasm)
   Genes: AO090038000610

372. Ribokinase (r66)
   ATP + D-ribose -> ADP + D-ribose 5-phosphate  (cytoplasm)
   Genes: AO090038000092 or AO090102000368

373. Ribose 5-phosphate isomerase (r54)
   D-ribulose 5-phosphate <-> D-ribose 5-phosphate  (cytoplasm)
   Genes: AO090023000209

374. Ribose-phosphate pyrophosphokinase (r1021)
   ATP + D-ribose 5-phosphate <-> AMP + 5-phospho-alpha-D-ribose 1-diphosphate  (cytoplasm)
   Genes: AO090005000432 or AO090003001133 or AO090012000798

375. Orotate phosphoribosyltransferase (r1081)
   orotate + 5-phospho-alpha-D-ribose 1-diphosphate <-> orotidine 5'-phosphate + diphosphate  (cytoplasm)
   Genes: AO090026000521

376. Orotidine 5-phosphate decarboxylase (r1082)
   orotidine 5'-phosphate -> CO2 + UMP  (cytoplasm)
   Genes: AO090011000868

377. Uridylate kinase (r1083)
   ATP + UMP <-> ADP + UDP  (cytoplasm)
   Genes: AO090026000815

378. Uridine kinase (r1088)
   GTP + uridine <-> GDP + UMP  (cytoplasm)
   Genes: AO090001000654

379. 5-nucleotidase (r1164)
   UMP -> phosphate + uridine  (cytoplasm)
   Genes: AO090103000444

380. Uridine nucleosidase (r1108)
   H2O + uridine -> D-ribose + uracil  (cytoplasm)
   Genes: AO090009000391

381. Uracil phosphoribosyltransferase (r1084)
   5-phospho-alpha-D-ribose 1-diphosphate + uracil -> diphosphate + UMP  (cytoplasm)
   Genes: AO090102000246 or AO090009000714

382. Dihydropyrimidine dehydrogenase (NADP) (r974)
   NADPH + uracil -> 5,6-dihydrouracil + NADP(+)  (cytoplasm)

383. Dihydropyrimidinase (r975)
   5,6-dihydrouracil + H2O -> N-carbamoyl-?-alanine  (cytoplasm)
   Genes: AO090009000580 or AO090026000066

384. Beta-alanine synthase (r977)
   N-carbamoyl-?-alanine -> CO2 + NH3 + beta-alanine  (cytoplasm)
   Genes: AO090003000384

385. Pantoate--beta-alanine ligase (r1695)
   ATP + (R)-pantoate + beta-alanine -> AMP + (R)-pantothenate + diphosphate  (cytoplasm)
   Genes: AO090026000745

386. Pantothenate kinase (r1696)
   ATP + (R)-pantothenate -> (R)-4'-phosphopantothenate + ADP  (cytoplasm)
   Genes: AO090020000205

387. Pseudouridylate synthase (r1103)
   D-ribose 5-phosphate + uracil <-> pseudouridine 5'-phosphate  (cytoplasm)
   Genes: AO090009000691 or AO090120000348 or AO090011000855

388. Uridine kinase (r1090)
   ATP + uridine -> ADP + UMP  (cytoplasm)
   Genes: AO090001000654

389. Nicotinate-nucleotide pyrophosphorylase (r1724)
   5-phospho-alpha-D-ribose 1-diphosphate + quinolinate -> CO2 + nicotinate D-ribonucleotide + diphosphate  (cytoplasm)
   Genes: AO090020000041

390. Nicotinamide mononucleotide adenylyl transferase (r1721)
   ATP + nicotinate D-ribonucleotide -> deamido-NAD(+) + diphosphate  (cytoplasm)
   Genes: AO090001000561

391. Glutamine dependent NAD synthetase (r1722)
   ATP + deamido-NAD(+) + L-glutamine + H2O -> AMP + L-glutamate + NAD(+) + diphosphate  (cytoplasm)
   Genes: AO090102000540

392. NAD-dependent malate dehydrogenase (r102)
   (S)-malate + NAD(+) <-> NADH + oxaloacetate  (cytoplasm)
   Genes: AO090701000013

393. Carboxyphosphonoenolpyruvate phosphonomutase (r107)
   H2O + oxaloacetate -> acetate + oxalate  (cytoplasm)
   Genes: AO090701000233 or AO090005001508 or AO090701000316

394. Oxalate decarboxylase (r110)
   oxalate -> CO2 + formate  (cytoplasm)
   Genes: AO090005000078 or AO090010000631

395. Betaine aldehyde dehydrogenase (r749)
   betaine aldehyde + H2O + NAD(+) -> glycine betaine + NADH  (cytoplasm)
   Genes: AO090103000021 or AO090701000172

396. Betaine - homocysteine S-methyltransferase (r751)
   glycine betaine + L-homocysteine -> N,N-dimethylglycine + L-methionine  (cytoplasm)

397. Methionyl-tRNA synthetase (r872)
   ATP + L-methionine + transfer RNA -> AMP + L-methionyl-tRNA(Met) + diphosphate  (cytoplasm)
   Genes: AO090023000789

398. S-adenosylmethionine synthetase (r855)
   ATP + L-methionine -> phosphate + diphosphate + S-adenosyl-L-methionine  (cytoplasm)
   Genes: AO090038000357 or AO090701000299

399. Demethylsterigmatocystin 6-O-methyltransferase (r1834)
   dihydrodemethylsterigmatocystin + S-adenosyl-L-methionine -> dihydrosterigmatocystin + S-adenosyl-L-homocysteine  (cytoplasm)
   Genes: AO090001000024

400. Demethylsterigmatocystin 6-O-methyltransferase (r1837)
   dihydrosterigmatocystin + S-adenosyl-L-methionine -> dihydro-O-methylsterigmatocystin + S-adenosyl-L-homocysteine  (cytoplasm)
   Genes: AO090026000025 or AO090026000026